One subsystem of The Consensus Genome-Scale Metabolic Model of Yeast (hongzhonglu/digital_cell_course), a genome-scale metabolic model of Saccharomyces cerevisiae S288C: 78 reactions and 11 genes.

- 4-diphospho-1D-myo-inositol pentakisphosphate + H2O -> H+ + myo-inositol hexakisphosphate + phosphate in the cytoplasm. 4PP-IP5 depyrophosphorylation to IP6 (EC 2.7.4.21, 2.7.4.24, 3.6.1.52, 3.6.1.60), encoded by VIP1 [YLR410W] or DDP1 [YOR163W]. PMID 17412958. KEGG R05779; MetaNetX MNXR103044. model.S(601,56) curated (PR #222) | rxnDirection curated (PR #227)
- 5-diphospho-1D-myo-inositol pentakisphosphate + H2O -> H+ + myo-inositol hexakisphosphate + phosphate in the cytoplasm. 5-diphosphoinositol-1,2,3,4,6-pentakisphosphate diphosphohydrolase (EC 3.6.1.52, 3.6.1.60), encoded by DDP1 [YOR163W]. PMID 10419486. KEGG R05779; MetaNetX MNXR103044. model.S(601,65) curated (PR #222)
- 6-diphospho-1D-myo-inositol pentakisphosphate + H2O -> H+ + myo-inositol hexakisphosphate + phosphate in the cytoplasm. 6PP-IP5 depyrophosphorylation to IP6 (EC 2.7.4.21, 2.7.4.24, 3.6.1.52, 3.6.1.60), encoded by VIP1 [YLR410W] or DDP1 [YOR163W]. PMID 17412958. KEGG R05779; MetaNetX MNXR103044. model.S(601,75) curated (PR #222) | rxnDirection curated (PR #227)
- 5,6-bis(diphospho)-1D-myo-inositol tetrakisphosphate + 3 H2O -> 3 H+ + myo-inositol 1,3,4,5,6-pentakisphosphate + 3 phosphate in the cytoplasm. diphosphoinositol-1,3,4,6-tetrakisphosphate diphosphohydrolase (EC 3.6.1.52, 3.6.1.60), encoded by DDP1 [YOR163W]. PMID 10419486. model.S(601,314) curated (PR #222)
- D-glucose 6-phosphate -> 1D-myo-inositol 1-phosphate in the cytoplasm. myo-inositol-1-phosphate synthase (EC 5.5.1.4), encoded by INO1 [YJL153C]. MetaNetX MNXR101571.
- 1D-myo-inositol 1-phosphate + H2O -> myo-inositol + phosphate in the cytoplasm. myo-inositol 1-phosphatase (EC 3.1.3.25), encoded by INM2 [YDR287W] or INM1 [YHR046C]. PMID 10844654. KEGG R01185; MetaNetX MNXR101570.
- CDP-diacylglycerol (1-16:0, 2-16:1) + myo-inositol -> 2 H+ + CMP + 1-phosphatidyl-1D-myo-inositol (1-16:0, 2-16:1) in the endoplasmic reticulum membrane. PI synthase (1-16:0, 2-16:1), ER membrane (EC 2.7.8.11), encoded by PIS1 [YPR113W]. PMID 22345606. model.S(1281,1146) curated (PR #222)
- CDP-diacylglycerol (1-16:1, 2-16:1) + myo-inositol -> 2 H+ + CMP + 1-phosphatidyl-1D-myo-inositol (1-16:1, 2-16:1) in the endoplasmic reticulum membrane. PI synthase (1-16:1, 2-16:1), ER membrane (EC 2.7.8.11), encoded by PIS1 [YPR113W]. PMID 22345606. model.S(1281,1147) curated (PR #222)
- CDP-diacylglycerol (1-18:0, 2-16:1) + myo-inositol -> 2 H+ + CMP + 1-phosphatidyl-1D-myo-inositol (1-18:0, 2-16:1) in the endoplasmic reticulum membrane. PI synthase (1-18:0, 2-16:1), ER membrane (EC 2.7.8.11), encoded by PIS1 [YPR113W]. PMID 22345606. model.S(1281,1148) curated (PR #222)
- CDP-diacylglycerol (1-18:1, 2-16:1) + myo-inositol -> 2 H+ + CMP + 1-phosphatidyl-1D-myo-inositol (1-18:1, 2-16:1) in the endoplasmic reticulum membrane. PI synthase (1-18:1, 2-16:1), ER membrane (EC 2.7.8.11), encoded by PIS1 [YPR113W]. PMID 22345606. model.S(1281,1149) curated (PR #222)
- CDP-diacylglycerol (1-16:0, 2-18:1) + myo-inositol -> 2 H+ + CMP + 1-phosphatidyl-1D-myo-inositol (1-16:0, 2-18:1) in the endoplasmic reticulum membrane. PI synthase (1-16:0, 2-18:1), ER membrane (EC 2.7.8.11), encoded by PIS1 [YPR113W]. PMID 22345606. model.S(1281,1150) curated (PR #222)
- CDP-diacylglycerol (1-16:1, 2-18:1) + myo-inositol -> 2 H+ + CMP + 1-phosphatidyl-1D-myo-inositol (1-16:1, 2-18:1) in the endoplasmic reticulum membrane. PI synthase (1-16:1, 2-18:1), ER membrane (EC 2.7.8.11), encoded by PIS1 [YPR113W]. PMID 22345606. model.S(1281,1151) curated (PR #222)
- CDP-diacylglycerol (1-18:0, 2-18:1) + myo-inositol -> 2 H+ + CMP + 1-phosphatidyl-1D-myo-inositol (1-18:0, 2-18:1) in the endoplasmic reticulum membrane. PI synthase (1-18:0, 2-18:1), ER membrane (EC 2.7.8.11), encoded by PIS1 [YPR113W]. PMID 22345606. model.S(1281,1152) curated (PR #222)
- CDP-diacylglycerol (1-18:1, 2-18:1) + myo-inositol -> 2 H+ + CMP + 1-phosphatidyl-1D-myo-inositol (1-18:1, 2-18:1) in the endoplasmic reticulum membrane. PI synthase (1-18:1, 2-18:1), ER membrane (EC 2.7.8.11), encoded by PIS1 [YPR113W]. PMID 22345606. model.S(1281,1153) curated (PR #222)
- ATP + H+ + 1-phosphatidyl-1D-myo-inositol 4-phosphate (1-16:0, 2-16:1) -> ADP + 1-phosphatidyl-1D-myo-inositol 4,5-bisphosphate (1-16:0, 2-16:1) in the nucleus. PI 4-P 5-kinase (1-16:0, 2-16:1), nucleus (EC 2.7.1.68), encoded by MSS4 [YDR208W]. PMID 22345606. model.S(607,1544) curated (PR #222)
- ATP + H+ + 1-phosphatidyl-1D-myo-inositol 4-phosphate (1-16:1, 2-16:1) -> ADP + 1-phosphatidyl-1D-myo-inositol 4,5-bisphosphate (1-16:1, 2-16:1) in the nucleus. PI 4-P 5-kinase (1-16:1, 2-16:1), nucleus (EC 2.7.1.68), encoded by MSS4 [YDR208W]. PMID 22345606. model.S(607,1545) curated (PR #222)
- ATP + H+ + 1-phosphatidyl-1D-myo-inositol 4-phosphate (1-18:0, 2-16:1) -> ADP + 1-phosphatidyl-1D-myo-inositol 4,5-bisphosphate (1-18:0, 2-16:1) in the nucleus. PI 4-P 5-kinase (1-18:0, 2-16:1), nucleus (EC 2.7.1.68), encoded by MSS4 [YDR208W]. PMID 22345606. model.S(607,1546) curated (PR #222)
- ATP + H+ + 1-phosphatidyl-1D-myo-inositol 4-phosphate (1-18:1, 2-16:1) -> ADP + 1-phosphatidyl-1D-myo-inositol 4,5-bisphosphate (1-18:1, 2-16:1) in the nucleus. PI 4-P 5-kinase (1-18:1, 2-16:1), nucleus (EC 2.7.1.68), encoded by MSS4 [YDR208W]. PMID 22345606. model.S(607,1547) curated (PR #222)
- ATP + H+ + 1-phosphatidyl-1D-myo-inositol 4-phosphate (1-16:0, 2-18:1) -> ADP + 1-phosphatidyl-1D-myo-inositol 4,5-bisphosphate (1-16:0, 2-18:1) in the nucleus. PI 4-P 5-kinase (1-16:0, 2-18:1), nucleus (EC 2.7.1.68), encoded by MSS4 [YDR208W]. PMID 22345606. model.S(607,1548) curated (PR #222)
- ATP + H+ + 1-phosphatidyl-1D-myo-inositol 4-phosphate (1-16:1, 2-18:1) -> ADP + 1-phosphatidyl-1D-myo-inositol 4,5-bisphosphate (1-16:1, 2-18:1) in the nucleus. PI 4-P 5-kinase (1-16:1, 2-18:1), nucleus (EC 2.7.1.68), encoded by MSS4 [YDR208W]. PMID 22345606. model.S(607,1549) curated (PR #222)
- ATP + H+ + 1-phosphatidyl-1D-myo-inositol 4-phosphate (1-18:0, 2-18:1) -> ADP + 1-phosphatidyl-1D-myo-inositol 4,5-bisphosphate (1-18:0, 2-18:1) in the nucleus. PI 4-P 5-kinase (1-18:0, 2-18:1), nucleus (EC 2.7.1.68), encoded by MSS4 [YDR208W]. PMID 22345606. model.S(607,1550) curated (PR #222)
- ATP + H+ + 1-phosphatidyl-1D-myo-inositol 4-phosphate (1-18:1, 2-18:1) -> ADP + 1-phosphatidyl-1D-myo-inositol 4,5-bisphosphate (1-18:1, 2-18:1) in the nucleus. PI 4-P 5-kinase (1-18:1, 2-18:1), nucleus (EC 2.7.1.68), encoded by MSS4 [YDR208W]. PMID 22345606. model.S(607,1551) curated (PR #222)
- H2O + 1-phosphatidyl-1D-myo-inositol 3-phosphate (1-16:0, 2-16:1) -> 2 H+ + phosphate + 1-phosphatidyl-1D-myo-inositol (1-16:0, 2-16:1) in the endoplasmic reticulum membrane. PI 3-P phosphatase (1-16:0, 2-16:1), ER membrane (EC 3.1.3.-), encoded by SAC1 [YKL212W]. PMID 22345606. model.S(1281,1802) curated (PR #222)
- H2O + 1-phosphatidyl-1D-myo-inositol 3-phosphate (1-16:1, 2-16:1) -> 2 H+ + phosphate + 1-phosphatidyl-1D-myo-inositol (1-16:1, 2-16:1) in the endoplasmic reticulum membrane. PI 3-P phosphatase (1-16:1, 2-16:1), ER membrane (EC 3.1.3.-), encoded by SAC1 [YKL212W]. PMID 22345606. model.S(1281,1803) curated (PR #222)
- H2O + 1-phosphatidyl-1D-myo-inositol 3-phosphate (1-18:0, 2-16:1) -> 2 H+ + phosphate + 1-phosphatidyl-1D-myo-inositol (1-18:0, 2-16:1) in the endoplasmic reticulum membrane. PI 3-P phosphatase (1-18:0, 2-16:1), ER membrane (EC 3.1.3.-), encoded by SAC1 [YKL212W]. PMID 22345606. model.S(1281,1804) curated (PR #222)
- H2O + 1-phosphatidyl-1D-myo-inositol 3-phosphate (1-18:1, 2-16:1) -> 2 H+ + phosphate + 1-phosphatidyl-1D-myo-inositol (1-18:1, 2-16:1) in the endoplasmic reticulum membrane. PI 3-P phosphatase (1-18:1, 2-16:1), ER membrane (EC 3.1.3.-), encoded by SAC1 [YKL212W]. PMID 22345606. model.S(1281,1805) curated (PR #222)
- H2O + 1-phosphatidyl-1D-myo-inositol 3-phosphate (1-16:0, 2-18:1) -> 2 H+ + phosphate + 1-phosphatidyl-1D-myo-inositol (1-16:0, 2-18:1) in the endoplasmic reticulum membrane. PI 3-P phosphatase (1-16:0, 2-18:1), ER membrane (EC 3.1.3.-), encoded by SAC1 [YKL212W]. PMID 22345606. model.S(1281,1806) curated (PR #222)
- H2O + 1-phosphatidyl-1D-myo-inositol 3-phosphate (1-16:1, 2-18:1) -> 2 H+ + phosphate + 1-phosphatidyl-1D-myo-inositol (1-16:1, 2-18:1) in the endoplasmic reticulum membrane. PI 3-P phosphatase (1-16:1, 2-18:1), ER membrane (EC 3.1.3.-), encoded by SAC1 [YKL212W]. PMID 22345606. model.S(1281,1807) curated (PR #222)
- H2O + 1-phosphatidyl-1D-myo-inositol 3-phosphate (1-18:0, 2-18:1) -> 2 H+ + phosphate + 1-phosphatidyl-1D-myo-inositol (1-18:0, 2-18:1) in the endoplasmic reticulum membrane. PI 3-P phosphatase (1-18:0, 2-18:1), ER membrane (EC 3.1.3.-), encoded by SAC1 [YKL212W]. PMID 22345606. model.S(1281,1808) curated (PR #222)
- H2O + 1-phosphatidyl-1D-myo-inositol 3-phosphate (1-18:1, 2-18:1) -> 2 H+ + phosphate + 1-phosphatidyl-1D-myo-inositol (1-18:1, 2-18:1) in the endoplasmic reticulum membrane. PI 3-P phosphatase (1-18:1, 2-18:1), ER membrane (EC 3.1.3.-), encoded by SAC1 [YKL212W]. PMID 22345606. model.S(1281,1809) curated (PR #222)
- H2O + 1-phosphatidyl-1D-myo-inositol 3-phosphate (1-16:0, 2-16:1) -> phosphate + 2 H+ + 1-phosphatidyl-1D-myo-inositol (1-16:0, 2-16:1) in the Golgi membrane. PI 3-P phosphatase (1-16:0, 2-16:1), Golgi membrane (EC 3.1.3.-), encoded by SAC1 [YKL212W]. PMID 22345606. model.S(1640,1810) curated (PR #222)
- H2O + 1-phosphatidyl-1D-myo-inositol 3-phosphate (1-16:1, 2-16:1) -> phosphate + 2 H+ + 1-phosphatidyl-1D-myo-inositol (1-16:1, 2-16:1) in the Golgi membrane. PI 3-P phosphatase (1-16:1, 2-16:1), Golgi membrane (EC 3.1.3.-), encoded by SAC1 [YKL212W]. PMID 22345606. model.S(1640,1811) curated (PR #222)
- H2O + 1-phosphatidyl-1D-myo-inositol 3-phosphate (1-18:0, 2-16:1) -> phosphate + 2 H+ + 1-phosphatidyl-1D-myo-inositol (1-18:0, 2-16:1) in the Golgi membrane. PI 3-P phosphatase (1-18:0, 2-16:1), Golgi membrane (EC 3.1.3.-), encoded by SAC1 [YKL212W]. PMID 22345606. model.S(1640,1812) curated (PR #222)
- H2O + 1-phosphatidyl-1D-myo-inositol 3-phosphate (1-18:1, 2-16:1) -> phosphate + 2 H+ + 1-phosphatidyl-1D-myo-inositol (1-18:1, 2-16:1) in the Golgi membrane. PI 3-P phosphatase (1-18:1, 2-16:1), Golgi membrane (EC 3.1.3.-), encoded by SAC1 [YKL212W]. PMID 22345606. model.S(1640,1813) curated (PR #222)
- H2O + 1-phosphatidyl-1D-myo-inositol 3-phosphate (1-16:0, 2-18:1) -> phosphate + 2 H+ + 1-phosphatidyl-1D-myo-inositol (1-16:0, 2-18:1) in the Golgi membrane. PI 3-P phosphatase (1-16:0, 2-18:1), Golgi membrane (EC 3.1.3.-), encoded by SAC1 [YKL212W]. PMID 22345606. model.S(1640,1814) curated (PR #222)
- H2O + 1-phosphatidyl-1D-myo-inositol 3-phosphate (1-16:1, 2-18:1) -> phosphate + 2 H+ + 1-phosphatidyl-1D-myo-inositol (1-16:1, 2-18:1) in the Golgi membrane. PI 3-P phosphatase (1-16:1, 2-18:1), Golgi membrane (EC 3.1.3.-), encoded by SAC1 [YKL212W]. PMID 22345606. model.S(1640,1815) curated (PR #222)
- H2O + 1-phosphatidyl-1D-myo-inositol 3-phosphate (1-18:0, 2-18:1) -> phosphate + 2 H+ + 1-phosphatidyl-1D-myo-inositol (1-18:0, 2-18:1) in the Golgi membrane. PI 3-P phosphatase (1-18:0, 2-18:1), Golgi membrane (EC 3.1.3.-), encoded by SAC1 [YKL212W]. PMID 22345606. model.S(1640,1816) curated (PR #222)
- H2O + 1-phosphatidyl-1D-myo-inositol 3-phosphate (1-18:1, 2-18:1) -> phosphate + 2 H+ + 1-phosphatidyl-1D-myo-inositol (1-18:1, 2-18:1) in the Golgi membrane. PI 3-P phosphatase (1-18:1, 2-18:1), Golgi membrane (EC 3.1.3.-), encoded by SAC1 [YKL212W]. PMID 22345606. model.S(1640,1817) curated (PR #222)
- H2O + 1-phosphatidyl-1D-myo-inositol 4-phosphate (1-16:0, 2-16:1) -> 2 H+ + phosphate + 1-phosphatidyl-1D-myo-inositol (1-16:0, 2-16:1) in the endoplasmic reticulum membrane. PI 4-P phosphatase (1-16:0, 2-16:1), ER membrane (EC 3.1.3.-), encoded by SAC1 [YKL212W]. PMID 22345606. model.S(1281,1834) curated (PR #222)
- H2O + 1-phosphatidyl-1D-myo-inositol 4-phosphate (1-16:1, 2-16:1) -> 2 H+ + phosphate + 1-phosphatidyl-1D-myo-inositol (1-16:1, 2-16:1) in the endoplasmic reticulum membrane. PI 4-P phosphatase (1-16:1, 2-16:1), ER membrane (EC 3.1.3.-), encoded by SAC1 [YKL212W]. PMID 22345606. model.S(1281,1835) curated (PR #222)
- H2O + 1-phosphatidyl-1D-myo-inositol 4-phosphate (1-18:0, 2-16:1) -> 2 H+ + phosphate + 1-phosphatidyl-1D-myo-inositol (1-18:0, 2-16:1) in the endoplasmic reticulum membrane. PI 4-P phosphatase (1-18:0, 2-16:1), ER membrane (EC 3.1.3.-), encoded by SAC1 [YKL212W]. PMID 22345606. model.S(1281,1836) curated (PR #222)
- H2O + 1-phosphatidyl-1D-myo-inositol 4-phosphate (1-18:1, 2-16:1) -> 2 H+ + phosphate + 1-phosphatidyl-1D-myo-inositol (1-18:1, 2-16:1) in the endoplasmic reticulum membrane. PI 4-P phosphatase (1-18:1, 2-16:1), ER membrane (EC 3.1.3.-), encoded by SAC1 [YKL212W]. PMID 22345606. model.S(1281,1837) curated (PR #222)
- H2O + 1-phosphatidyl-1D-myo-inositol 4-phosphate (1-16:0, 2-18:1) -> 2 H+ + phosphate + 1-phosphatidyl-1D-myo-inositol (1-16:0, 2-18:1) in the endoplasmic reticulum membrane. PI 4-P phosphatase (1-16:0, 2-18:1), ER membrane (EC 3.1.3.-), encoded by SAC1 [YKL212W]. PMID 22345606. model.S(1281,1838) curated (PR #222)
- H2O + 1-phosphatidyl-1D-myo-inositol 4-phosphate (1-16:1, 2-18:1) -> 2 H+ + phosphate + 1-phosphatidyl-1D-myo-inositol (1-16:1, 2-18:1) in the endoplasmic reticulum membrane. PI 4-P phosphatase (1-16:1, 2-18:1), ER membrane (EC 3.1.3.-), encoded by SAC1 [YKL212W]. PMID 22345606. model.S(1281,1839) curated (PR #222)
- H2O + 1-phosphatidyl-1D-myo-inositol 4-phosphate (1-18:0, 2-18:1) -> 2 H+ + phosphate + 1-phosphatidyl-1D-myo-inositol (1-18:0, 2-18:1) in the endoplasmic reticulum membrane. PI 4-P phosphatase (1-18:0, 2-18:1), ER membrane (EC 3.1.3.-), encoded by SAC1 [YKL212W]. PMID 22345606. model.S(1281,1840) curated (PR #222)
- H2O + 1-phosphatidyl-1D-myo-inositol 4-phosphate (1-18:1, 2-18:1) -> 2 H+ + phosphate + 1-phosphatidyl-1D-myo-inositol (1-18:1, 2-18:1) in the endoplasmic reticulum membrane. PI 4-P phosphatase (1-18:1, 2-18:1), ER membrane (EC 3.1.3.-), encoded by SAC1 [YKL212W]. PMID 22345606. model.S(1281,1841) curated (PR #222)
- H2O + 1-phosphatidyl-1D-myo-inositol 4-phosphate (1-16:0, 2-16:1) -> phosphate + 2 H+ + 1-phosphatidyl-1D-myo-inositol (1-16:0, 2-16:1) in the Golgi membrane. PI 4-P phosphatase (1-16:0, 2-16:1), Golgi membrane (EC 3.1.3.-), encoded by SAC1 [YKL212W]. PMID 22345606. model.S(1640,1842) curated (PR #222)
- H2O + 1-phosphatidyl-1D-myo-inositol 4-phosphate (1-16:1, 2-16:1) -> phosphate + 2 H+ + 1-phosphatidyl-1D-myo-inositol (1-16:1, 2-16:1) in the Golgi membrane. PI 4-P phosphatase (1-16:1, 2-16:1), Golgi membrane (EC 3.1.3.-), encoded by SAC1 [YKL212W]. PMID 22345606. model.S(1640,1843) curated (PR #222)
- H2O + 1-phosphatidyl-1D-myo-inositol 4-phosphate (1-18:0, 2-16:1) -> phosphate + 2 H+ + 1-phosphatidyl-1D-myo-inositol (1-18:0, 2-16:1) in the Golgi membrane. PI 4-P phosphatase (1-18:0, 2-16:1), Golgi membrane (EC 3.1.3.-), encoded by SAC1 [YKL212W]. PMID 22345606. model.S(1640,1844) curated (PR #222)
- H2O + 1-phosphatidyl-1D-myo-inositol 4-phosphate (1-18:1, 2-16:1) -> phosphate + 2 H+ + 1-phosphatidyl-1D-myo-inositol (1-18:1, 2-16:1) in the Golgi membrane. PI 4-P phosphatase (1-18:1, 2-16:1), Golgi membrane (EC 3.1.3.-), encoded by SAC1 [YKL212W]. PMID 22345606. model.S(1640,1845) curated (PR #222)
- H2O + 1-phosphatidyl-1D-myo-inositol 4-phosphate (1-16:0, 2-18:1) -> phosphate + 2 H+ + 1-phosphatidyl-1D-myo-inositol (1-16:0, 2-18:1) in the Golgi membrane. PI 4-P phosphatase (1-16:0, 2-18:1), Golgi membrane (EC 3.1.3.-), encoded by SAC1 [YKL212W]. PMID 22345606. model.S(1640,1846) curated (PR #222)
- H2O + 1-phosphatidyl-1D-myo-inositol 4-phosphate (1-16:1, 2-18:1) -> phosphate + 2 H+ + 1-phosphatidyl-1D-myo-inositol (1-16:1, 2-18:1) in the Golgi membrane. PI 4-P phosphatase (1-16:1, 2-18:1), Golgi membrane (EC 3.1.3.-), encoded by SAC1 [YKL212W]. PMID 22345606. model.S(1640,1847) curated (PR #222)
- H2O + 1-phosphatidyl-1D-myo-inositol 4-phosphate (1-18:0, 2-18:1) -> phosphate + 2 H+ + 1-phosphatidyl-1D-myo-inositol (1-18:0, 2-18:1) in the Golgi membrane. PI 4-P phosphatase (1-18:0, 2-18:1), Golgi membrane (EC 3.1.3.-), encoded by SAC1 [YKL212W]. PMID 22345606. model.S(1640,1848) curated (PR #222)
- H2O + 1-phosphatidyl-1D-myo-inositol 4-phosphate (1-18:1, 2-18:1) -> phosphate + 2 H+ + 1-phosphatidyl-1D-myo-inositol (1-18:1, 2-18:1) in the Golgi membrane. PI 4-P phosphatase (1-18:1, 2-18:1), Golgi membrane (EC 3.1.3.-), encoded by SAC1 [YKL212W]. PMID 22345606. model.S(1640,1849) curated (PR #222)
- H2O + 1-phosphatidyl-1D-myo-inositol 4,5-bisphosphate (1-16:0, 2-16:1) -> 2 H+ + phosphate + 1-phosphatidyl-1D-myo-inositol 4-phosphate (1-16:0, 2-16:1) in the cytoplasm. PI 4,5-P2 phosphatase (1-16:0, 2-16:1), cytoplasm (EC 3.1.3.-, 3.1.3.36), encoded by INP51 [YIL002C] or INP52 [YNL106C] or INP53 [YOR109W]. PMID 22345606. model.S(601,1874) curated (PR #222)
- H2O + 1-phosphatidyl-1D-myo-inositol 4,5-bisphosphate (1-16:1, 2-16:1) -> 2 H+ + phosphate + 1-phosphatidyl-1D-myo-inositol 4-phosphate (1-16:1, 2-16:1) in the cytoplasm. PI 4,5-P2 phosphatase (1-16:1, 2-16:1), cytoplasm (EC 3.1.3.-, 3.1.3.36), encoded by INP51 [YIL002C] or INP52 [YNL106C] or INP53 [YOR109W]. PMID 22345606. model.S(601,1875) curated (PR #222)
- H2O + 1-phosphatidyl-1D-myo-inositol 4,5-bisphosphate (1-18:0, 2-16:1) -> 2 H+ + phosphate + 1-phosphatidyl-1D-myo-inositol 4-phosphate (1-18:0, 2-16:1) in the cytoplasm. PI 4,5-P2 phosphatase (1-18:0, 2-16:1), cytoplasm (EC 3.1.3.-, 3.1.3.36), encoded by INP51 [YIL002C] or INP52 [YNL106C] or INP53 [YOR109W]. PMID 22345606. model.S(601,1876) curated (PR #222)
- H2O + 1-phosphatidyl-1D-myo-inositol 4,5-bisphosphate (1-18:1, 2-16:1) -> 2 H+ + phosphate + 1-phosphatidyl-1D-myo-inositol 4-phosphate (1-18:1, 2-16:1) in the cytoplasm. PI 4,5-P2 phosphatase (1-18:1, 2-16:1), cytoplasm (EC 3.1.3.-, 3.1.3.36), encoded by INP51 [YIL002C] or INP52 [YNL106C] or INP53 [YOR109W]. PMID 22345606. model.S(601,1877) curated (PR #222)
- H2O + 1-phosphatidyl-1D-myo-inositol 4,5-bisphosphate (1-16:0, 2-18:1) -> 2 H+ + phosphate + 1-phosphatidyl-1D-myo-inositol 4-phosphate (1-16:0, 2-18:1) in the cytoplasm. PI 4,5-P2 phosphatase (1-16:0, 2-18:1), cytoplasm (EC 3.1.3.-, 3.1.3.36), encoded by INP51 [YIL002C] or INP52 [YNL106C] or INP53 [YOR109W]. PMID 22345606. model.S(601,1878) curated (PR #222)
- H2O + 1-phosphatidyl-1D-myo-inositol 4,5-bisphosphate (1-16:1, 2-18:1) -> 2 H+ + phosphate + 1-phosphatidyl-1D-myo-inositol 4-phosphate (1-16:1, 2-18:1) in the cytoplasm. PI 4,5-P2 phosphatase (1-16:1, 2-18:1), cytoplasm (EC 3.1.3.-, 3.1.3.36), encoded by INP51 [YIL002C] or INP52 [YNL106C] or INP53 [YOR109W]. PMID 22345606. model.S(601,1879) curated (PR #222)
- H2O + 1-phosphatidyl-1D-myo-inositol 4,5-bisphosphate (1-18:0, 2-18:1) -> 2 H+ + phosphate + 1-phosphatidyl-1D-myo-inositol 4-phosphate (1-18:0, 2-18:1) in the cytoplasm. PI 4,5-P2 phosphatase (1-18:0, 2-18:1), cytoplasm (EC 3.1.3.-, 3.1.3.36), encoded by INP51 [YIL002C] or INP52 [YNL106C] or INP53 [YOR109W]. PMID 22345606. model.S(601,1880) curated (PR #222)
- H2O + 1-phosphatidyl-1D-myo-inositol 4,5-bisphosphate (1-18:1, 2-18:1) -> 2 H+ + phosphate + 1-phosphatidyl-1D-myo-inositol 4-phosphate (1-18:1, 2-18:1) in the cytoplasm. PI 4,5-P2 phosphatase (1-18:1, 2-18:1), cytoplasm (EC 3.1.3.-, 3.1.3.36), encoded by INP51 [YIL002C] or INP52 [YNL106C] or INP53 [YOR109W]. PMID 22345606. model.S(601,1881) curated (PR #222)
- H+ + ATP + 1-phosphatidyl-1D-myo-inositol 4-phosphate (1-16:0, 2-16:1) -> ADP + 1-phosphatidyl-1D-myo-inositol 4,5-bisphosphate (1-16:0, 2-16:1) in the cell envelope. PI 4-P 5-kinase (1-16:0, 2-16:1), cell envelope (EC 2.7.1.68), encoded by MSS4 [YDR208W]. PMID 22345606. model.S(600,1552) curated (PR #222)
- 1-phosphatidyl-1D-myo-inositol 4,5-bisphosphate (1-16:0, 2-16:1) + H2O -> 2 H+ + 1-phosphatidyl-1D-myo-inositol 4-phosphate (1-16:0, 2-16:1) + phosphate in the cell envelope. PI 4,5-P2 phosphatase (1-16:0, 2-16:1), cell envelope (EC 3.1.3.-, 3.1.3.36), encoded by INP51 [YIL002C] or INP52 [YNL106C] or INP53 [YOR109W]. PMID 22345606. model.S(600,1866) curated (PR #222)
- H+ + ATP + 1-phosphatidyl-1D-myo-inositol 4-phosphate (1-16:1, 2-16:1) -> ADP + 1-phosphatidyl-1D-myo-inositol 4,5-bisphosphate (1-16:1, 2-16:1) in the cell envelope. PI 4-P 5-kinase (1-16:1, 2-16:1), cell envelope (EC 2.7.1.68), encoded by MSS4 [YDR208W]. PMID 22345606. model.S(600,1553) curated (PR #222)
- 1-phosphatidyl-1D-myo-inositol 4,5-bisphosphate (1-16:1, 2-16:1) + H2O -> 2 H+ + 1-phosphatidyl-1D-myo-inositol 4-phosphate (1-16:1, 2-16:1) + phosphate in the cell envelope. PI 4,5-P2 phosphatase (1-16:1, 2-16:1), cell envelope (EC 3.1.3.-, 3.1.3.36), encoded by INP51 [YIL002C] or INP52 [YNL106C] or INP53 [YOR109W]. PMID 22345606. model.S(600,1867) curated (PR #222)
- H+ + ATP + 1-phosphatidyl-1D-myo-inositol 4-phosphate (1-18:0, 2-16:1) -> ADP + 1-phosphatidyl-1D-myo-inositol 4,5-bisphosphate (1-18:0, 2-16:1) in the cell envelope. PI 4-P 5-kinase (1-18:0, 2-16:1), cell envelope (EC 2.7.1.68), encoded by MSS4 [YDR208W]. PMID 22345606. model.S(600,1554) curated (PR #222)
- 1-phosphatidyl-1D-myo-inositol 4,5-bisphosphate (1-18:0, 2-16:1) + H2O -> 2 H+ + 1-phosphatidyl-1D-myo-inositol 4-phosphate (1-18:0, 2-16:1) + phosphate in the cell envelope. PI 4,5-P2 phosphatase (1-18:0, 2-16:1), cell envelope (EC 3.1.3.-, 3.1.3.36), encoded by INP51 [YIL002C] or INP52 [YNL106C] or INP53 [YOR109W]. PMID 22345606. model.S(600,1868) curated (PR #222)
- H+ + ATP + 1-phosphatidyl-1D-myo-inositol 4-phosphate (1-18:1, 2-16:1) -> ADP + 1-phosphatidyl-1D-myo-inositol 4,5-bisphosphate (1-18:1, 2-16:1) in the cell envelope. PI 4-P 5-kinase (1-18:1, 2-16:1), cell envelope (EC 2.7.1.68), encoded by MSS4 [YDR208W]. PMID 22345606. model.S(600,1555) curated (PR #222)
- 1-phosphatidyl-1D-myo-inositol 4,5-bisphosphate (1-18:1, 2-16:1) + H2O -> 2 H+ + 1-phosphatidyl-1D-myo-inositol 4-phosphate (1-18:1, 2-16:1) + phosphate in the cell envelope. PI 4,5-P2 phosphatase (1-18:1, 2-16:1), cell envelope (EC 3.1.3.-, 3.1.3.36), encoded by INP51 [YIL002C] or INP52 [YNL106C] or INP53 [YOR109W]. PMID 22345606. model.S(600,1869) curated (PR #222)
- H+ + ATP + 1-phosphatidyl-1D-myo-inositol 4-phosphate (1-16:0, 2-18:1) -> ADP + 1-phosphatidyl-1D-myo-inositol 4,5-bisphosphate (1-16:0, 2-18:1) in the cell envelope. PI 4-P 5-kinase (1-16:0, 2-18:1), cell envelope (EC 2.7.1.68), encoded by MSS4 [YDR208W]. PMID 22345606. model.S(600,1556) curated (PR #222)
- 1-phosphatidyl-1D-myo-inositol 4,5-bisphosphate (1-16:0, 2-18:1) + H2O -> 2 H+ + 1-phosphatidyl-1D-myo-inositol 4-phosphate (1-16:0, 2-18:1) + phosphate in the cell envelope. PI 4,5-P2 phosphatase (1-16:0, 2-18:1), cell envelope (EC 3.1.3.-, 3.1.3.36), encoded by INP51 [YIL002C] or INP52 [YNL106C] or INP53 [YOR109W]. PMID 22345606. model.S(600,1870) curated (PR #222)
- H+ + ATP + 1-phosphatidyl-1D-myo-inositol 4-phosphate (1-16:1, 2-18:1) -> ADP + 1-phosphatidyl-1D-myo-inositol 4,5-bisphosphate (1-16:1, 2-18:1) in the cell envelope. PI 4-P 5-kinase (1-16:1, 2-18:1), cell envelope (EC 2.7.1.68), encoded by MSS4 [YDR208W]. PMID 22345606. model.S(600,1557) curated (PR #222)
- 1-phosphatidyl-1D-myo-inositol 4,5-bisphosphate (1-16:1, 2-18:1) + H2O -> 2 H+ + 1-phosphatidyl-1D-myo-inositol 4-phosphate (1-16:1, 2-18:1) + phosphate in the cell envelope. PI 4,5-P2 phosphatase (1-16:1, 2-18:1), cell envelope (EC 3.1.3.-, 3.1.3.36), encoded by INP51 [YIL002C] or INP52 [YNL106C] or INP53 [YOR109W]. PMID 22345606. model.S(600,1871) curated (PR #222)
- H+ + ATP + 1-phosphatidyl-1D-myo-inositol 4-phosphate (1-18:0, 2-18:1) -> ADP + 1-phosphatidyl-1D-myo-inositol 4,5-bisphosphate (1-18:0, 2-18:1) in the cell envelope. PI 4-P 5-kinase (1-18:0, 2-18:1), cell envelope (EC 2.7.1.68), encoded by MSS4 [YDR208W]. PMID 22345606. model.S(600,1558) curated (PR #222)
- 1-phosphatidyl-1D-myo-inositol 4,5-bisphosphate (1-18:0, 2-18:1) + H2O -> 2 H+ + 1-phosphatidyl-1D-myo-inositol 4-phosphate (1-18:0, 2-18:1) + phosphate in the cell envelope. PI 4,5-P2 phosphatase (1-18:0, 2-18:1), cell envelope (EC 3.1.3.-, 3.1.3.36), encoded by INP51 [YIL002C] or INP52 [YNL106C] or INP53 [YOR109W]. PMID 22345606. model.S(600,1872) curated (PR #222)
- H+ + ATP + 1-phosphatidyl-1D-myo-inositol 4-phosphate (1-18:1, 2-18:1) -> ADP + 1-phosphatidyl-1D-myo-inositol 4,5-bisphosphate (1-18:1, 2-18:1) in the cell envelope. PI 4-P 5-kinase (1-18:1, 2-18:1), cell envelope (EC 2.7.1.68), encoded by MSS4 [YDR208W]. PMID 22345606. model.S(600,1559) curated (PR #222)
- 1-phosphatidyl-1D-myo-inositol 4,5-bisphosphate (1-18:1, 2-18:1) + H2O -> 2 H+ + 1-phosphatidyl-1D-myo-inositol 4-phosphate (1-18:1, 2-18:1) + phosphate in the cell envelope. PI 4,5-P2 phosphatase (1-18:1, 2-18:1), cell envelope (EC 3.1.3.-, 3.1.3.36), encoded by INP51 [YIL002C] or INP52 [YNL106C] or INP53 [YOR109W]. PMID 22345606. model.S(600,1873) curated (PR #222)

Subsystem: Inositol phosphate metabolism